# Cardiolipin Biosynthesis CL(a-13:0/18:2(9Z,11Z)/18:2(9Z,11Z)/a-15:0) (SMP0043324, PW044228)

Organism: Homo sapiens
Category: Disease

## Summary
Cardiolipin (CL) is an important component of the inner mitochondrial membrane where it constitutes about 20% of the total lipid composition. It is essential for the optimal function of numerous enzymes that are involved in mitochondrial energy metabolism. (Wikipedia) Cardiolipin biosynthesis occurs mainly in the mitochondria, but there also exists an alternative synthesis route for CDP-diacylglycerol that takes place in the endoplasmic reticulum. This second route may supplement this pathway. All membrane-localized enzymes are coloured dark green in the image. First, dihydroxyacetone phosphate (or glycerone phosphate) from glycolysis is used by the cytosolic enzyme glycerol-3-phosphate dehydrogenase [NAD(+)] to synthesize sn-glycerol 3-phosphate. Second, the mitochondrial outer membrane enzyme glycerol-3-phosphate acyltransferase esterifies an acyl-group to the sn-1 position of sn-glycerol 3-phosphate to form 1-acyl-sn-glycerol 3-phosphate (lysophosphatidic acid or LPA). Third, the enzyme 1-acyl-sn-glycerol-3-phosphate acyltransferase converts LPA into phosphatidic acid (PA or 1,2-diacyl-sn-glycerol 3-phosphate) by esterifying an acyl-group to the sn-2 position of the glycerol backbone. PA is then transferred to the inner mitochondrial membrane to continue cardiolipin synthesis. Fourth, magnesium-dependent phosphatidate cytidylyltransferase catalyzes the conversion of PA into CDP-diacylglycerol. Fifth, CDP-diacylglycerol--glycerol-3-phosphate 3-phosphatidyltransferase synthesizes phosphatidylglycerophosphate (PGP). Sixth, phosphatidylglycerophosphatase and protein-tyrosine phosphatase dephosphorylates PGP to form phosphatidylglycerol (PG). Last, cardiolipin synthase catalyzes the synthesis of cardiolipin by transferring a phosphatidyl group from a second CDP-diacylglycerol to PG. It requires a divalent metal cation cofactor. Newly synthesized cardiolipins undergo remodeling, a process carried out by the enzyme tafazzin. A mutated tafazzin gene disrupts this post-synthetic remodeling and causes Barth syndrome (BTHS), an X-linked human disease (PMID: 16973164). BTHS patients seem to lack acyl specificity and consequently, many potential cardiolipin species can exist (PMID: 16226238).

## Proteins
Phosphatidate cytidylyltransferase 2 (CDS2, O95674); Cardiolipin synthase (CRLS1, Q9UJA2); CDP-diacylglycerol--glycerol-3-phosphate 3-phosphatidyltransferase, mitochondrial (PGS1, Q32NB8); Glycerol-3-phosphate acyltransferase 1, mitochondrial (GPAM, Q9HCL2); Glycerol-3-phosphate dehydrogenase [NAD(+)], cytoplasmic (GPD1, P21695); Phosphatidylglycerophosphatase and protein-tyrosine phosphatase 1 (PTPMT1, Q8WUK0); 1-acyl-sn-glycerol-3-phosphate acyltransferase epsilon (AGPAT5, Q9NUQ2)

## Metabolites
(9Z,11Z)-Octadecadienoyl-CoA; Anteisotridecanoyl-CoA; CDP-DG(18:2(9Z,11Z)/a-15:0); CDP-DG(a-13:0/18:2(9Z,11Z)); CL(a-13:0/18:2(9Z,11Z)/18:2(9Z,11Z)/a-15:0); Coenzyme A; Cytidine monophosphate; Cytidine triphosphate; Dihydroxyacetone phosphate; Glycerol 3-phosphate; Hydrogen Ion; LPA(a-13:0/0:0); NAD; NADH; PA(a-13:0/18:2(9Z,11Z)); PG(a-13:0/18:2(9Z,11Z)); PGP(a-13:0/18:2(9Z,11Z)); Phosphate; Pyrophosphate; Water

## Reactions
1. NADH + Dihydroxyacetone phosphate + Hydrogen Ion => NAD + Glycerol 3-phosphate; enzyme: Glycerol-3-phosphate dehydrogenase [NAD(+)], cytoplasmic (GPD1)
2. Anteisotridecanoyl-CoA + Glycerol 3-phosphate => Coenzyme A + LPA(a-13:0/0:0); enzyme: Glycerol-3-phosphate acyltransferase 1, mitochondrial (GPAM)
3. LPA(a-13:0/0:0) + (9Z,11Z)-Octadecadienoyl-CoA => Coenzyme A + PA(a-13:0/18:2(9Z,11Z)); enzyme: 1-acyl-sn-glycerol-3-phosphate acyltransferase epsilon (AGPAT5)
4. Cytidine triphosphate + PA(a-13:0/18:2(9Z,11Z)) => CDP-DG(a-13:0/18:2(9Z,11Z)) + Pyrophosphate; enzyme: Phosphatidate cytidylyltransferase 2 (CDS2); EC 2.7.7.41
5. CDP-DG(a-13:0/18:2(9Z,11Z)) + Glycerol 3-phosphate => Cytidine monophosphate + PGP(a-13:0/18:2(9Z,11Z)); enzyme: CDP-diacylglycerol--glycerol-3-phosphate 3-phosphatidyltransferase, mitochondrial (PGS1); EC 2.7.8.5
6. Water + PGP(a-13:0/18:2(9Z,11Z)) => PG(a-13:0/18:2(9Z,11Z)) + Phosphate; enzyme: Phosphatidylglycerophosphatase and protein-tyrosine phosphatase 1 (PTPMT1)
7. PG(a-13:0/18:2(9Z,11Z)) + CDP-DG(18:2(9Z,11Z)/a-15:0) => Cytidine monophosphate + CL(a-13:0/18:2(9Z,11Z)/18:2(9Z,11Z)/a-15:0); enzyme: Cardiolipin synthase (CRLS1)

## Linked pathways
Glycolysis via Dihydroxyacetone phosphate

## References
PMID 16678169, PMID 21173190, PMID 22409430, PMID 18238778, PMID 16460752, PMID 24549054, PMID 7772607, PMID 14702039, PMID 17974005